Pathway: beta-Lactam resistance - Neisseria meningitidis 8013 (serogroup C)
KEGG pathway nmt01501
Organism: Neisseria meningitidis 8013 (serogroup C) (Prokaryotes > Bacteria > Betaproteobacteria > Neisseria)
Genes are placed on KEGG's reference pathway by orthology. The organism may not use every step.
Class: Human Diseases > Drug resistance: antimicrobial

Interactions and regulation (reference wiring, genes placed by orthology)
- porB activates beta-Lactam antibiotics.
- beta-Lactam antibiotics inhibits ponA, penA and the complex of mtrD + mtrC + mtrE/NMV_0625 [tolC].
- beta-Lactam antibiotics indirectly activates NMV_0401 [ampG].
- NMV_0401 [ampG] indirectly activates nagZ.

Genes
- porB (NMV_2242): major outer-membrane protein P.IB (protein IB; PIB; porin) [K18133]
- NMV_0401: putative AmpG-like permease [K08218]
- nagZ (NMV_1897): beta-hexosaminidase (N-acetyl-beta-glucosaminidase; beta-N-acetylhexosaminidase) [K01207; EC 3.2.1.52]
- mtrC (NMV_0653): membrane fusion protein MtrC [K03585]
- mtrD (NMV_0654): drug efflux transport protein MtrD [K18138]
- mtrE (NMV_0655): outer-membrane lipoprotein MtrE [K18139]
- NMV_0625: putative TolC outer membrane protein [K12340]
- ponA (NMV_1967): penicillin-binding protein 1A (PBP-1a; PBP1a) [includes: penicillin-insensitive transglycosylase (peptidoglycan TGase) and penicillin-sensitive transpeptidase (DD-transpeptidase)] [K05366; EC 2.4.99.28, 3.4.16.4]
- penA (NMV_0455): penicillin-binding protein 2 (PBP-2) [K03587; EC 3.4.16.4]
